# Phospholipid Biosynthesis CL(14:0/16:0/14:0/16:0) (SMP0604480, PW643584)

Organism: Escherichia coli W
Category: Metabolite Pathway / Metabolic
Propagated by homology from PW001032

## Description
Phospholipids are membrane components in E. coli. The major phospholipids of E. coli are phosphatidylethanolamine, phosphatidylglycerol, and cardiolipin. All phospholipids contain sn-glycerol-3-phosphate esterified with fatty acids at the sn-1 and sn-2 positions. The reaction starts from a glycerone phosphate (dihydroxyacetone phosphate) produced in glycolysis. The glycerone phosphate is transformed into an sn-glycerol 3-phosphate (glycerol 3 phosphate) by NADPH-driven glycerol-3-phosphate dehydrogenase. sn-Glycerol 3-phosphate is transformed to a 1-acyl-sn-glycerol 3-phosphate (lysophosphatidic acid). This can be achieved by an sn-glycerol-3-phosphate acyltransferase that interacts either with a long-chain acyl-CoA or with an acyl-[acp]. The 1-acyl-sn-glycerol 3-phosphate is transformed into a 1,2-diacyl-sn-glycerol 3-phosphate (phosphatidic acid) through a 1-acylglycerol-3-phosphate O-acyltransferase. This compound is then converted into a CPD-diacylglycerol through a CTP phosphatidate cytididyltransferase. CPD-diacylglycerol can be transformed either into an L-1-phosphatidylserine or an L-1-phosphatidylglycerol-phosphate through a phosphatidylserine synthase or a phosphatidylglycerophosphate synthase, respectively. The L-1-phosphatidylserine transforms into L-1-phosphatidylethanolamine through a phosphatidylserine decarboxylase. On the other hand, L-1-phosphatidylglycerol-phosphate gets transformed into an L-1-phosphatidyl-glycerol through a phosphatidylglycerophosphatase. These 2 products combine to produce a cardiolipin and an ethanolamine. The L-1 phosphatidyl-glycerol can also interact with cardiolipin synthase resulting in a glycerol and a cardiolipin.

## References
PMID 8041620, PMID 9278503, PMID 16738553, PMID 10074094, PMID 6251087, PMID 6997313, PMID 1557036, PMID 2995358, PMID 2002065, PMID 9205837, PMID 3042771, PMID 7610040, PMID 3003065, PMID 8195097, PMID 9097040, PMID 2846511, PMID 8940025